ModelinRefCondition_adn (SystemsBioinformatics/cbmpy): Transport
Organism: an organism or community that the file does not name
35 reactions.
The model file names no subsystems; reactions are grouped by the subsystem or pathway that their identifiers have in BiGG, VMH, KEGG or MetaCyc, so a group may be only a fragment of its pathway.

1. ETOHtpp
   Ethanol [periplasm] <-> Ethanol [cytosol]

2. D-fructose transport in via proton symport (periplasm)
   H+ [periplasm] + D-Fructose [periplasm] -> H+ [cytosol] + D-Fructose [cytosol]

3. sucrose ABC transporter (periplasm)
   ATP [cytosol] + H2O [cytosol] + Sucrose [periplasm] -> ADP [cytosol] + H+ [cytosol] + Phosphate [cytosol] + Sucrose [cytosol]

4. pyruvate transport via diffusion (periplasm to cytosol)
   H+ [periplasm] + Pyruvate [periplasm] <-> H+ [cytosol] + Pyruvate [cytosol]

5. spermidine transport in via proton symport
   H+ [periplasm] + Spermidine [periplasm] -> H+ [cytosol] + Spermidine [cytosol]

6. alpha-ketoglutarate transport via diffusion (periplasm to cytosol)
   H+ [periplasm] + 2-Oxoglutarate [periplasm] <-> H+ [cytosol] + 2-Oxoglutarate [cytosol]

7. Cobalt (Co+2) ABC transporter (periplasm)
   ATP [cytosol] + H2O [cytosol] + Co2+ [periplasm] -> ADP [cytosol] + H+ [cytosol] + Phosphate [cytosol] + Co2+ [cytosol]

8. ARGDH
   H2O [cytosol] + L-Arginine [cytosol] + Flavin adenine dinucleotide oxidized [cytosol] -> Ammonium [cytosol] + 5-Guanidino-2-oxopentanoate [cytosol] + FADH2 [extracellular space]

9. Photon transport ext
   Photon [extracellular space] <-> Photon [periplasm]

10. Photon transport pp
   Photon [periplasm] <-> Photon [cytosol]

11. Copper (Cu+2) ABC transporter (periplasm)
   ATP [cytosol] + H2O [cytosol] + Cu2+ [periplasm] -> ADP [cytosol] + H+ [cytosol] + Phosphate [cytosol] + Cu2+ [cytosol]

12. Copper (Cu+2) ABC transporter (periplasm), EC 3.6.3, 3.6.3.4
   ATP [cytosol] + H2O [cytosol] + Cu2+ [cytosol] -> ADP [cytosol] + H+ [cytosol] + Phosphate [cytosol] + Cu2+ [thylakoid lumen]

13. Active co2 transporter facilitator (tilacoide)
   3 H+ [cytosol] + H2O [cytosol] + Nicotinamide adenine dinucleotide phosphate - reduced [cytosol] + Plastoquinone [thylakoid lumen] + CO2 [periplasm] -> Nicotinamide adenine dinucleotide phosphate [cytosol] + Bicarbonate [cytosol] + 3 H+ [thylakoid lumen] + Plastoquinol [thylakoid lumen]

14. succinate transport via diffusion (periplasm to cytosol)
   H+ [periplasm] + Succinate [periplasm] <-> H+ [cytosol] + Succinate [cytosol]

15. SUCD2pp
   Plastoquinone [periplasm] + FADH2 [extracellular space] -> Plastoquinol [periplasm] + Flavin adenine dinucleotide oxidized [cytosol]

16. glycine transport via ABC system
   ATP [cytosol] + H2O [cytosol] + Glycine [periplasm] -> ADP [cytosol] + H+ [cytosol] + Phosphate [cytosol] + Glycine [cytosol]

17. Glucosylglycerol transport via diffusion (extracellular to periplasm)
   2-(beta-D-Glucosyl)-sn-glycerol [extracellular space] <-> 2-(beta-D-Glucosyl)-sn-glycerol [periplasm]

18. Glucosylglycerol ABC transporter (periplasm)
   ATP [cytosol] + H2O [cytosol] + 2-(beta-D-Glucosyl)-sn-glycerol [periplasm] -> ADP [cytosol] + H+ [cytosol] + Phosphate [cytosol] + 2-(beta-D-Glucosyl)-sn-glycerol [cytosol]

19. pyruvate transport via diffusion (periplasm to cytosol)
   H+ [periplasm] + Citrate [periplasm] <-> H+ [cytosol] + Citrate [cytosol]

20. SUCD2u
   Plastoquinone [thylakoid lumen] + FADH2 [extracellular space] -> Plastoquinol [thylakoid lumen] + Flavin adenine dinucleotide oxidized [cytosol]

21. Ni (Ni+2) transport via diffusion (extracellular to periplasm)
   nickel [extracellular space] <-> nickel [periplasm]

22. Nickle (Ni+2) ABC transporter (periplasm)
   ATP [cytosol] + H2O [cytosol] + nickel [periplasm] -> ADP [cytosol] + H+ [cytosol] + Phosphate [cytosol] + nickel [cytosol]

23. L-serine transport via ABC system (periplasm)
   ATP [cytosol] + H2O [cytosol] + L-Serine [periplasm] -> ADP [cytosol] + H+ [cytosol] + Phosphate [cytosol] + L-Serine [cytosol]

24. NDH2_pp
   H+ [cytosol] + Nicotinamide adenine dinucleotide - reduced [cytosol] + Plastoquinone [periplasm] -> Nicotinamide adenine dinucleotide [cytosol] + Plastoquinol [periplasm]

25. Malate transport via diffusion (periplasm to cytosol)
   H+ [periplasm] + L-Malate [periplasm] <-> H+ [cytosol] + L-Malate [cytosol]

26. Potasium transport via diffusion (extracellular to periplasm)
   potassium [extracellular space] <-> potassium [periplasm]

27. Potasium ireversible transport (periplasm)
   H+ [periplasm] + potassium [periplasm] -> H+ [cytosol] + potassium [cytosol]

28. TRAP system glutamate simport (periplasm)
   H+ [periplasm] + L-Glutamate [periplasm] -> H+ [cytosol] + L-Glutamate [cytosol]

29. fumarate transport via diffusion (periplasm to cytosol)
   H+ [periplasm] + Fumarate [periplasm] <-> H+ [cytosol] + Fumarate [cytosol]

30. Active co2 transporter facilitator (periplasm)
   3 H+ [cytosol] + H2O [cytosol] + Nicotinamide adenine dinucleotide phosphate - reduced [cytosol] + Plastoquinone [periplasm] + CO2 [periplasm] -> Nicotinamide adenine dinucleotide phosphate [cytosol] + Bicarbonate [cytosol] + 3 H+ [periplasm] + Plastoquinol [periplasm]

31. O2 transport (diffusion), pp
   O2 [periplasm] <-> O2 [cytosol]

32. BiomassPept
   Peptidoglycan subunit of Synechocystis sp. PCC8603 [periplasm] + 0.83 ATP [cytosol] + 0.83 H2O [cytosol] -> 0.83 ADP [cytosol] + 0.83 Phosphate [cytosol] + 0.83 H+ [cytosol] + Biomass Peptidoglycan [periplasm]

33. 23DBtex
   butane-2,3-diol [extracellular space] <-> butane-2,3-diol [periplasm]

34. 23DBtpp
   butane-2,3-diol [periplasm] <-> butane-2,3-diol [cytosol]

35. iron (III) transport via ABC system, EC 3.6.3.30
   ATP [cytosol] + H2O [cytosol] + Fe3+ [periplasm] -> ADP [cytosol] + H+ [cytosol] + Phosphate [cytosol] + Fe3+ [cytosol]